One subsystem of Enterobacter-Hormaechei (paromita98/RECONSTRUCTION-OF-GENOME-SCALE-METABOLIC-MODEL), a genome-scale metabolic model of Enterobacter hormaechei: 4 reactions and 3 genes.

1. Quinate:pyrroloquinoline-quinone 3-oxidoreductase, EC 1.1.5.8
   Pyrroloquinoline-quinone + Quinate → 5-Dehydroquinate + PQQH2  (cytosol)
   Genes: NZ_CP035385_1_2135399_2137690 or NZ_CP035385_1_769518_767149
   KEGG R01873; MetaNetX MNXR103395

2. 3-Dehydroquinate hydro-lyase, EC 4.2.1.10
   5-Dehydroquinate → H2O + 3-Dehydroshikimate  (cytosol)
   Genes: NZ_CP035385_1_4320945_4321394
   KEGG R03084; MetaNetX MNXR97449

3. Shikimate:pyrroloquinoline-quinone 3-oxidoreductase, EC 1.1.5.8
   Pyrroloquinoline-quinone + Shikimate → PQQH2 + 3-Dehydroshikimate  (cytosol)
   Genes: NZ_CP035385_1_2135399_2137690 or NZ_CP035385_1_769518_767149
   KEGG R02415; MetaNetX MNXR107490

4. quinate:quinone 3-oxidoreductase, EC 1.1.5.8
   Quinate + C15602 → 5-Dehydroquinate + Reduced quinone  (cytosol)
   Genes: NZ_CP035385_1_2135399_2137690 or NZ_CP035385_1_769518_767149

Subsystem: quinate degradation I